Vitamin B6 metabolism in Clostridium carboxidivorans P7
Subsystem of KBase model GCF_001038625.1, a genome-scale metabolic model of Clostridium carboxidivorans P7. It holds 6 reactions and 8 genes.
The model file names no subsystems; reactions are grouped by the subsystem or pathway that their identifiers have in BiGG, VMH, KEGG or MetaCyc, so a group may be only a fragment of its pathway.

reaction | equation | compartment | EC | gene rule | PMID
D-erythrose 4-phosphate:NAD+ oxidoreductase | H2O + NAD + D-Erythrose4-phosphate → NADH + 2 H+ + 4-Phosphoerythronate | cytosol | 1.2.1.72 | Ccar_RS22200 and Ccar_RS02400 | -
Pyridoxamine-5'-phosphate:oxygen oxidoreductase (deaminating) | H2O + O2 + Pyridoxamine phosphate → NH3 + Pyridoxal phosphate + H2O2 | cytosol | 1.4.3.5 | Ccar_RS10770 and Ccar_RS05535 | -
O-Phospho-4-hydroxy-L-threonine phospho-lyase (adding water) | H2O + 4-(Phosphonooxy)-threonine → Phosphate + 4-Hydroxy-L-threonine | cytosol | 4.2.3.1 | Ccar_RS08285 | -
Pyridoxal 5-phosphate synthase | L-Glutamine + Glyceraldehyde3-phosphate + D-Ribulose5-phosphate → 3 H2O + Phosphate + Pyridoxal phosphate + L-Glutamate + H+ | cytosol | - | Ccar_RS22960 or Ccar_RS22965 | -
O-Phospho-4-hydroxy-L-threonine:2-oxoglutarate aminotransferase | 2-Oxoglutarate + 4-(Phosphonooxy)-threonine ⇌ L-Glutamate + 2-Oxo-3-hydroxy-4-phosphobutanoate | cytosol | 2.6.1.52 | Ccar_RS20980 | -
Pyridoxine 5-phosphate:oxygen oxidoreductase (deaminating) | O2 + Pyridoxine phosphate → Pyridoxal phosphate + H2O2 | cytosol | 1.4.3.5 | Ccar_RS10770 and Ccar_RS05535 | -

Genes: Ccar_RS22200, Ccar_RS02400, Ccar_RS10770, Ccar_RS05535, Ccar_RS08285, Ccar_RS22960, Ccar_RS22965, Ccar_RS20980